Arginine and proline metabolism in an organism or community that the file does not name
Subsystem of S89_minglc_871_04-11-2021 (andreas-wagner-uzh/community-assembly-2022), a genome-scale metabolic model of an organism or community that the file does not name. It holds 14 reactions.
The model file names no subsystems; reactions are grouped by the subsystem or pathway that their identifiers have in BiGG, VMH, KEGG or MetaCyc, so a group may be only a fragment of its pathway.

1. 4-Aminobutyraldehyde:NAD+ oxidoreductase (R01986)
   H2O + NADP + 4-Aminobutanal -> NADPH + H+ + 4abut  (cytosol)

2. L-Arginine amidinohydrolase (R00551)
   H2O + L-Arginine -> Ornithine + urea  (cytosol)

3. L-Ornithine ammonia-lyase(cyclizing) (R00671)
   Ornithine <-> NH3 + L-Proline  (cytosol)

4. L-Proline,2-oxoglutarate:oxygen oxidoreductase (4-hydroxylating) (R01252)
   O2 + 2-Oxoglutarate + L-Proline -> CO2 + Succinate + trans-4-Hydroxy-L-proline  (cytosol)

5. L-Ornithine:2-oxo-acid aminotransferase (R00667)
   2-Oxoglutarate + Ornithine <-> L-Glutamate + glu5sa  (cytosol)

6. L-Glutamate 5-semialdehyde:NAD+ oxidoreductase (R00245)
   H2O + NAD + glu5sa <-> NADH + L-Glutamate + H+  (cytosol)

7. N2-Acetyl-L-ornithine:L-glutamate N-acetyltransferase (R02282)
   L-Glutamate + acorn <-> Ornithine + acglu  (cytosol)

8. D-Aspartate:2-oxoglutarate aminotransferase (R05053)
   Oxaloacetate + (2S,4R)-2-amino-4-hydroxypentanedioate -> D-Aspartate + (2R)-2-hydroxy-4-oxopentanedioate  (cytosol)

9. trans-4-Hydroxy-L-proline:NADP+ 5-oxidoreductase (R03293)
   NADPH + H+ + 3-Hydroxy-L-1-pyrroline-5-carboxylate -> NADP + trans-4-Hydroxy-L-proline  (cytosol)

10. N2-succinyl-L-arginine iminohydrolase (decarboxylating) (R04189)
   2 H2O + N2-Succinyl-L-arginine -> CO2 + 2 NH3 + N2-Succinyl-L-ornithine  (cytosol)

11. L-1-Pyrroline-3-hydroxy-5-carboxylate spontaneous conversion to L-4-Hydroxyglutamate semialdehyde, mitochondrial (R04443)
   H2O + 3-Hydroxy-L-1-pyrroline-5-carboxylate <-> L-4-Hydroxyglutamatesemialdehyde  (cytosol)

12. L-Arginine iminohydrolase (R00552)
   H2O + L-Arginine <-> NH3 + citr-L  (cytosol)

13. L-Arginine,NADPH:oxygen oxidoreductase (nitric-oxide-forming) (R00557)
   3 NADPH + 4 O2 + 2 L-Arginine + 3 H+ <-> 4 H2O + 3 NADP + 2 citr-L + 2 no  (cytosol)

14. trans-4-Hydroxy-L-proline:NAD+ 5-oxidoreductase (R03291)
   NADH + H+ + 3-Hydroxy-L-1-pyrroline-5-carboxylate -> NAD + trans-4-Hydroxy-L-proline  (cytosol)